4-amino-2-methyl-5-diphosphomethylpyrimidine biosynthesis II in an organism or community that the file does not name
Subsystem of Mada85 (Talon-Jost/SynCom), a genome-scale metabolic model of an organism or community that the file does not name. It holds 5 reactions and 3 genes.

- O2 + Pyridoxol → H2O2 + Pyridoxal in the cytosol. Pyridoxine:oxygen oxidoreductase (deaminating) (EC 1.1.3.12), encoded by gnl_DSMZ_unitig_0_quiver_consensus_1609683_1608088.
- ATP + Pyridoxal → H+ + ADP + Pyridoxal phosphate in the cytosol. ATP:pyridoxal 5'-phosphotransferase (EC 2.7.1.35), encoded by gnl_DSMZ_unitig_0_quiver_consensus_1117444_1116602.
- ATP + Pyridoxol → H+ + ADP + Pyridoxine phosphate in the cytosol. ATP:pyridoxine 5'-phosphotransferase (EC 2.7.1.35), encoded by gnl_DSMZ_unitig_0_quiver_consensus_1117444_1116602.
- ATP + PM → H+ + ADP + Pyridoxamine phosphate in the cytosol. ATP:pyridoxal 5'-phosphotransferase (EC 2.7.1.35), encoded by gnl_DSMZ_unitig_0_quiver_consensus_1117444_1116602.
- H+ + ATP + 4-Amino-5-phosphomethyl-2-methylpyrimidine ⇌ ADP + 4-Amino-2-methyl-5-diphosphomethylpyrimidine in the cytosol. ATP:4-amino-2-methyl-5-phosphomethylpyrimidine phosphotransferase (EC 2.7.4.7), encoded by gnl_DSMZ_unitig_0_quiver_consensus_645306_644530.